Selenoamino acid metabolism in Pseudomonas aeruginosa PACS2
Subsystem of AGORA2 Pseudomonas aeruginosa PACS2, a genome-scale metabolic model of Pseudomonas aeruginosa PACS2, version 2.01. It holds 5 reactions and 10 genes.
Reactions are grouped by the subsystem they have in other AGORA2 strains.

- H2O + selenomethionine ⇌ 2-Oxobutanoate + Methaneselenol + Ammonium in the cytoplasm. Cystathionine Gamma-Lyase (EC 4.4.1.1), encoded by 388272.4.414.peg.
- H2O + Se-Adenosylselenohomocysteine → Adenosine + Selenohomocysteine in the cytoplasm. Se-Adenosylselenohomocysteine Hydrolase (EC 3.3.1.1), encoded by A0K_RS23410 or A0K_RS19415 or A0K_RS11340.
- Selenohomocysteine + L-serine → H2O + Selenocystathionine in the cytoplasm. Selanocystathionine Beta-Synthase (EC 4.2.1.22), encoded by A0K_RS02030 or WP_003100955.1.
- ATP + H2O + Selenide → AMP + phosphate + Selenophosphate in the cytoplasm. Selenophosphate Synthase (EC 2.7.9.3), encoded by A0K_RS11160 or WP_003102047.1 or WP_003099577.1.
- Selenophosphate + L-Seryl-tRNA(Sec) → H+ + phosphate + L-Selenocysteinyl-tRNA(Sec) in the cytoplasm. selenocysteine synthase (EC 2.9.1.1), encoded by WP_003105021.1.

Genes: 388272.4.414.peg, A0K_RS23410, A0K_RS19415, A0K_RS11340, WP_003105021.1, A0K_RS02030, WP_003100955.1, A0K_RS11160, WP_003102047.1, WP_003099577.1